The modle of strain K12 (y1zh2/the-GEM-of-Kosakonia): Transport, extracellular
Organism: an organism or community that the file does not name
17 reactions and 11 genes.
The model file names no subsystems; reactions are grouped by the subsystem or pathway that their identifiers have in BiGG, VMH, KEGG or MetaCyc, so a group may be only a fragment of its pathway.

1. Assumed Passive Diffusion into Extracellular Space
   (R)-Propane-1,2-diol [cytosol] <=> (R)-Propane-1,2-diol [extracellular space]

2. N-acetyl-D-mannosamine transport via PTS
   N-Acetyl-D-mannosamine [extracellular space] + Phosphoenolpyruvate [cytosol] => N-Acetyl-D-mannosamine 6-phosphate [cytosol] + Pyruvate [cytosol]
   Genes: orf01131

3. Benzoate transport (diffusion)
   Benzoate [extracellular space] <=> Benzoate [cytosol]
   Genes: none (spontaneous)

4. L cysteine reversible transport via proton symport
   L-Cysteine [extracellular space] + H+ [extracellular space] => L-Cysteine [cytosol] + H+ [cytosol]
   Genes: orf02512

5. Deoxyribose transport via ABC system
   ATP [cytosol] + Deoxyribose [extracellular space] + H2O [cytosol] => ADP [cytosol] + Deoxyribose [cytosol] + H+ [cytosol] + Phosphate [cytosol]
   Genes: orf03954 and orf03955 and orf04225

6. Ethanolamine transport via diffusion  extracellular
   Ethanolamine [extracellular space] <=> Ethanolamine [cytosol]

7. Iron  II  transport
   Fe2+ [extracellular space] => Fe2+ [cytosol]
   Genes: orf00311

8. Guanine transport
   Guanine [extracellular space] <=> Guanine [cytosol]
   Genes: orf03225

9. H2O transport via diffusion
   H2O [extracellular space] <=> H2O [cytosol]
   Genes: none (spontaneous)

10. Sodium proton antiporter  HNA is 11
   H+ [extracellular space] + Sodium [cytosol] => H+ [cytosol] + Sodium [extracellular space]
   Genes: orf00846

11. Phenylacetaldehyde transport  extracellular
   Phenylacetaldehyde [cytosol] <=> Phenylacetaldehyde [extracellular space]

12. Heme transport
   Protoheme [extracellular space] <=> Protoheme [cytosol]

13. L proline reversible transport via proton symport
   H+ [extracellular space] + L-Proline [extracellular space] => H+ [cytosol] + L-Proline [cytosol]
   Genes: orf00848

14. Spermidine transport in via proton antiport
   H+ [extracellular space] + Spermidine [cytosol] => H+ [cytosol] + Spermidine [extracellular space]
   Genes: orf03300

15. Thymine reversible transport via facilated diffusion
   Thymine [extracellular space] <=> Thymine [cytosol]
   Genes: orf03225

16. Uracil transport via facilated diffusion
   Uracil [extracellular space] => Uracil [cytosol]
   Genes: orf03225

17. D xylose reversible transport
   D-Xylose [extracellular space] <=> D-Xylose [cytosol]
   Genes: orf02202